One subsystem of Model Exported from COBRA Toolbox (emilpaulitz/PCM), a genome-scale metabolic model of an organism or community that the file does not name: 8 reactions and 17 genes.

reaction | equation | compartment | EC | gene rule | PMID
hydrogen selenide:NADP+ oxidoreductase | 3 Nicotinamide adenine dinucleotide phosphate - reduced + 5 H+, proton + Selenite => 3 H2O, water + 3 Nicotinamide adenine dinucleotide phosphate + Hydrogen selenide | chloroplast | 1.8.1.9 | LOC120074146 | -
Hydrogen-sulfide:ferredoxin oxidoreductase | 3 H2O, water + 6 Oxidized ferredoxin + Hydrogen selenide <=> 8 H+, proton + 6 Reduced ferredoxin + Selenite | chloroplast | 1.8.7.1 | LOC120071307 | -
ATP:selenate adenylyltransferase | Adenosine 5-triphosphate + H+, proton + Selenate => Diphosphate, Pyrophosphate + Adenylyl selenate | chloroplast | 2.7.7.4 | LOC120083574 or LOC120087155 or LOC120092961 or lcl_NC_052349.1_prot_XP_038895326.1_748 or lcl_NC_052357.1_prot_XP_038899984.1_2099 | -
methaneselenol:NADP+ oxidoreductase | 2 Nicotinamide adenine dinucleotide phosphate - reduced + 2 H+, proton + Methylselenic acid <=> 2 H2O, water + 2 Nicotinamide adenine dinucleotide phosphate + Methaneselenol | chloroplast | 1.8.1.9 | LOC120074146 | -
selenocystathionine L-homocysteine-lyase (deaminating) | H2O, water + L-Selenocystathionine => Ammonia + Pyruvate + Selenohomocysteine | chloroplast | 4.4.1.13 | lcl_NC_052352.1_prot_XP_038885295.1_1578 | -
5-methyltetrahydropteroyltri-L-glutamate:L-selenohomocysteine Se-methyltransferase | 5-Methyltetrahydropteroyltri-L-glutamate + Selenohomocysteine => Tetrahydropteroyltri-L-glutamate + L-Selenomethionine | chloroplast | 2.1.1.14 | LOC120071349 or lcl_NC_052350.1_prot_XP_038879499.1_1694 or lcl_NC_052359.1_prot_XP_038904556.1_2865 or lcl_NC_052359.1_prot_XP_038904797.1_1563 | -
Se-methyl-L-selenocysteine methaneselenol-lyase (deaminating; pyruvate-forming) | H2O, water + Se-Methyl-L-selenocysteine => Ammonia + Pyruvate + Methaneselenol | chloroplast | 4.4.1.1, 4.4.1.13 | LOC120075731 or lcl_NC_052352.1_prot_XP_038885295.1_1578 | -
O3-Acetyl-L-serine acetate-lyase (adding hydrogen sulfide) | O-Acetyl-L-serine + Hydrogen selenide => Acetate + H+, proton + L-Selenocysteine | chloroplast | 2.5.1.47 | LOC120081312 or LOC120089862 or lcl_NC_052355.1_prot_XP_038891996.1_1942 or lcl_NC_052355.1_prot_XP_038891997.1_1943 | -

Genes: LOC120074146, LOC120071307, LOC120081312, LOC120089862, lcl_NC_052355.1_prot_XP_038891996.1_1942, lcl_NC_052355.1_prot_XP_038891997.1_1943, LOC120083574, LOC120087155, LOC120092961, lcl_NC_052349.1_prot_XP_038895326.1_748, lcl_NC_052357.1_prot_XP_038899984.1_2099, lcl_NC_052352.1_prot_XP_038885295.1_1578, LOC120071349, lcl_NC_052350.1_prot_XP_038879499.1_1694, lcl_NC_052359.1_prot_XP_038904556.1_2865, lcl_NC_052359.1_prot_XP_038904797.1_1563, LOC120075731

Subsystem: Selenocompound metabolism